Galactose metabolism in an organism or community that the file does not name
Subsystem of bin_48 (msysbio/microbetag), a genome-scale metabolic model of an organism or community that the file does not name. It holds 4 reactions and 3 genes.
The model file names no subsystems; reactions are grouped by the subsystem or pathway that their identifiers have in BiGG, VMH, KEGG or MetaCyc, so a group may be only a fragment of its pathway.

reaction | equation | compartment | EC | gene rule | PMID
CT6PT | CTP + D-Tagatose 6-phosphate -> CDP + H+ + D-Tagatose 1,6-biphosphate | cytosol | - | SCN18_26_2_15_R4_B_scaffold_77_13956_15224__ | -
Aldose 1-epimerase (galactose) | Beta D-Galactose -> D-Galactose | cytosol | 5.1.3.3 | SCN18_26_2_15_R4_B_scaffold_278_285011_286159__ | -
IT6PT | ITP + D-Tagatose 6-phosphate -> H+ + IDP + D-Tagatose 1,6-biphosphate | cytosol | - | SCN18_26_2_15_R4_B_scaffold_42_321494_322426__ | -
UT6PT | D-Tagatose 6-phosphate + UTP -> H+ + D-Tagatose 1,6-biphosphate + UDP | cytosol | - | SCN18_26_2_15_R4_B_scaffold_77_13956_15224__ | -